One subsystem of SRR9220777.asm1 (Gibbons-Lab/2021_microbiome_course_data), a genome-scale metabolic model of an organism or community that the file does not name: 89 reactions and 68 genes.
The model file names no subsystems; reactions are grouped by the subsystem or pathway that their identifiers have in BiGG, VMH, KEGG or MetaCyc, so a group may be only a fragment of its pathway.

1. S-Propane-1,2-diol facilitated transport
   (S)-Propane-1,2-diol [extracellular space] ⇌ (S)-Propane-1,2-diol [cytosol]
   Genes: k141_11_122

2. Lacaldehyde reductase (S-propane-1,2-diol forming), EC 1.1.1.77
   H+ + L-Lactaldehyde + NADH ⇌ (S)-Propane-1,2-diol + NAD+  (cytosol)
   Genes: k141_15_153 or k141_15_486 or k141_15_494 or k141_21_59

3. 1,3-propanediol dehydrogenase
   3-Hydroxypropanal + H+ + NADPH ⇌ 1,3-Propanediol + NADP+  (cytosol)

4. 5-dehydro-D-gluconate reductase, EC 1.1.1.69
   5-Dehydro-D-gluconate + H+ + NADPH → D-Gluconate + NADP+  (cytosol)

5. Gluconokinase, EC 2.7.1.12
   ATP + D-Gluconate → 6-Phospho-D-gluconate + ADP + H+  (cytosol)
   Genes: k141_11_4 or k141_21_269

6. Phosphogluconate phosphatase
   6-Phospho-D-gluconate + H2O → D-Gluconate + Phosphate  (cytosol)
   Genes: k141_17_28

7. Adenosine hydrolase, EC 3.2.2.1, 3.2.2.7, 3.2.2.8
   Adenosine + H2O → Adenine + D-Ribose  (cytosol)
   Genes: k141_15_485 or k141_9_1

8. Ribokinase, EC 2.7.1.15
   ATP + D-Ribose → ADP + H+ + Alpha-D-Ribose 5-phosphate  (cytosol)
   Genes: k141_3_2

9. Phosphopentomutase, EC 5.4.2.2, 5.4.2.7
   Alpha-D-Ribose 1-phosphate ⇌ Alpha-D-Ribose 5-phosphate  (cytosol)
   Genes: k141_18_3 or k141_21_104

10. Ribose 5-phosphate phosphatase
   H2O + Alpha-D-Ribose 5-phosphate → Phosphate + D-Ribose  (cytosol)
   Genes: k141_12_106 or k141_12_24

11. Alcohol dehydrogenase (methanol), EC 1.1.1.244
   Methanol + NAD+ ⇌ Formaldehyde + H+ + NADH  (cytosol)
   Genes: k141_15_153 or k141_15_494 or k141_21_59

12. Alcohol dehydrogenase (glycerol), EC 1.1.1.21, 1.1.1.72
   D-Glyceraldehyde + H+ + NADH ⇌ Glycerol + NAD+  (cytosol)
   Genes: k141_15_153 or k141_15_486 or k141_21_148 or k141_21_59

13. Alcohol dehydrogenase (butanol), EC 1.1.1.-
   Butanol + NAD+ ⇌ Butanal + H+ + NADH  (cytosol)
   Genes: k141_21_148 or k141_21_59

14. Aldehyde dehydrogenase (butanal, NAD)
   Butanal + H2O + NAD+ → Butyrate (n-C4:0) + 2 H+ + NADH  (cytosol)

15. Allantoate amidohydrolase, EC 3.5.3.9
   Allantoate + 2 H2O + 2 H+ → CO2 + 2 Ammonium + (-)-Ureidoglycolate  (cytosol)

16. N-acetyl-D-mannosamine kinase, EC 2.7.1.60
   N-Acetyl-D-mannosamine + ATP → N-Acetyl-D-mannosamine 6-phosphate + ADP + H+  (cytosol)
   Genes: k141_21_27

17. N-acetylmannosamine 6-phosphate epimerase, EC 5.1.3.9
   N-Acetyl-D-mannosamine 6-phosphate ⇌ N-Acetyl-D-glucosamine 6-phosphate  (cytosol)

18. N-acetylglucosamine-6-phosphate deacetylase, EC 3.5.1.25
   N-Acetyl-D-glucosamine 6-phosphate + H2O → Acetate + D-Glucosamine 6-phosphate  (cytosol)
   Genes: k141_17_52

19. Glucosamine-6-phosphate deaminase, EC 3.5.99.6
   D-Glucosamine 6-phosphate + H2O → D-Fructose 6-phosphate + Ammonium  (cytosol)
   Genes: k141_17_51

20. D-fructose 6-phosphate phosphatase
   D-Fructose 6-phosphate + H2O → D-Fructose + Phosphate  (cytosol)
   Genes: k141_12_106 or k141_12_24

21. Hexokinase (D-fructose:ATP), EC 2.7.1.1, 2.7.1.4
   ATP + D-Fructose → ADP + D-Fructose 6-phosphate + H+  (cytosol)
   Genes: k141_12_70 or k141_17_49 or k141_3_2

22. Mannose-6-phosphate isomerase, EC 5.3.1.8
   D-Mannose 6-phosphate ⇌ D-Fructose 6-phosphate  (cytosol)
   Genes: k141_15_210 or k141_15_252

23. Xylose isomerase, EC 5.3.1.5
   D-Glucose ⇌ D-Fructose  (cytosol)
   Genes: k141_21_38

24. L-arabinose isomerase, EC 5.3.1.4, 5.3.1.5
   L-Arabinose ⇌ L-Ribulose  (cytosol)
   Genes: k141_11_2

25. L-ribulokinase (L-ribulose), EC 2.7.1.16
   ATP + L-Ribulose → ADP + H+ + L-Ribulose 5-phosphate  (cytosol)
   Genes: k141_11_4

26. L-ribulose-phosphate 4-epimerase, EC 5.1.3.4
   L-Ribulose 5-phosphate ⇌ D-Xylulose 5-phosphate  (cytosol)
   Genes: k141_11_3 or k141_15_84

27. L-ascorbate 6-phosphate lactonase, EC 3.1.1.-
   L-ascorbate-6-phosphate + H2O → 3-keto-L-gulonate-6-phosphate + H+  (cytosol)

28. 3-keto-L-gulonate 6-phosphate decarboxylase, EC 4.1.1.85
   3-keto-L-gulonate-6-phosphate + H+ → CO2 + L-Xylulose 5-phosphate  (cytosol)

29. L-xylulose 5-phosphate 3-epimerase, EC 5.-.-.-, 5.1.3.22
   L-Xylulose 5-phosphate → L-Ribulose 5-phosphate  (cytosol)
   Genes: k141_2_2

30. 3,5-cyclic-nucleotide phosphodiesterase
   Cyclic diguanosine monophosphate + H2O → 5-Phosphoguanylyl(3->5)guanosine + H+  (cytosol)
   Genes: k141_15_432 or k141_18_106 or k141_21_60

31. Cytidine hydrolase, EC 3.2.2.3, 3.2.2.8
   Cytidine + H2O → Cytosine + D-Ribose  (cytosol)
   Genes: k141_15_485 or k141_9_1

32. 2-dehydro-3-deoxygluconokinase, EC 2.7.1.178, 2.7.1.45
   2-Dehydro-3-deoxy-D-gluconate + ATP → 2-Dehydro-3-deoxy-D-gluconate 6-phosphate + ADP + H+  (cytosol)
   Genes: k141_14_74

33. Deoxyribokinase, EC 2.7.1.15
   ATP + Deoxyribose → 2-Deoxy-D-ribose 5-phosphate + ADP + H+  (cytosol)
   Genes: k141_3_2

34. Phosphopentomutase 2 (deoxyribose), EC 5.4.2.7
   2-Deoxy-D-ribose 1-phosphate ⇌ 2-Deoxy-D-ribose 5-phosphate  (cytosol)

35. D-fructose 1-phosphate phosphatase
   D-Fructose 1-phosphate + H2O → D-Fructose + Phosphate  (cytosol)
   Genes: k141_12_106 or k141_12_24

36. L-fuculose 1-phosphate aldolase, EC 4.1.2.17
   L-Fuculose 1-phosphate ⇌ Dihydroxyacetone phosphate + L-Lactaldehyde  (cytosol)
   Genes: k141_11_3

37. Alkaline phosphatase, EC 3.1.3.1, 3.1.3.2
   Dihydroxyacetone phosphate + H2O → Dihydroxyacetone + Phosphate  (cytosol)
   Genes: k141_17_21

38. Dihydroxyacetone phosphotransferase, EC 2.7.1.121
   Dihydroxyacetone + Phosphoenolpyruvate → Dihydroxyacetone phosphate + Pyruvate  (cytosol)
   Genes: k141_21_297

39. Glycerol-3-phosphate dehydrogenase (NADP), EC 1.1.1.94
   Glycerol 3-phosphate + NADP+ ⇌ Dihydroxyacetone phosphate + H+ + NADPH  (cytosol)
   Genes: k141_21_279

40. Lacaldehyde reductase (S-propane-1,2-diol forming)
   H+ + L-Lactaldehyde + NADPH → (S)-Propane-1,2-diol + NADP+  (cytosol)
   Genes: k141_15_153

41. Beta-fructofuranosidase, EC 3.2.1.26
   H2O + Sucrose 6-phosphate → D-Fructose + D-Glucose 6-phosphate  (cytosol)
   Genes: k141_14_141

42. Phosphoglucomutase, EC 5.4.2.2, 5.4.2.5, 5.4.2.8
   D-Glucose 1-phosphate ⇌ D-Glucose 6-phosphate  (cytosol)
   Genes: k141_17_28 or k141_18_3 or k141_21_104

43. Glycerol 2-phosphate phosphatase (periplasmic), EC 3.1.3.19
   Glycerol 2-phosphate + H2O → Glycerol + Phosphate  (periplasm)
   Genes: k141_17_21

44. A-galactosidase (melibiose), EC 3.2.1.22
   H2O + Melibiose → D-Galactose + D-Glucose  (cytosol)
   Genes: k141_18_65 or k141_22_4

45. Galactokinase, EC 2.7.1.6
   ATP + D-Galactose ⇌ ADP + Alpha-D-Galactose 1-phosphate + H+  (cytosol)
   Genes: k141_18_34

46. UDPglucose--hexose-1-phosphate uridylyltransferase, EC 2.7.7.12
   Alpha-D-Galactose 1-phosphate + UDPglucose ⇌ D-Glucose 1-phosphate + UDPgalactose  (cytosol)
   Genes: k141_18_35

47. Maltodextrin phosphorylase (maltopentaose), EC 2.4.1.1
   Maltopentaose + Phosphate ⇌ D-Glucose 1-phosphate + Maltotetraose  (cytosol)
   Genes: k141_20_29

48. Maltodextrin phosphorylase (maltohexaose), EC 2.4.1.1
   Maltohexaose + Phosphate ⇌ D-Glucose 1-phosphate + Maltopentaose  (cytosol)
   Genes: k141_20_29

49. Maltodextrin phosphorylase (maltoheptaose), EC 2.4.1.1
   Maltoheptaose + Phosphate ⇌ D-Glucose 1-phosphate + Maltohexaose  (cytosol)
   Genes: k141_20_29

50. Amylomaltase (maltohexaose), EC 2.4.1.25
   Maltose + Maltohexaose → D-Glucose + Maltoheptaose  (cytosol)
   Genes: k141_17_13 or k141_21_157

51. Maltodextrin glucosidase (maltoheptaose), EC 3.2.1.20
   H2O + Maltoheptaose → D-Glucose + Maltohexaose  (cytosol)
   Genes: k141_17_14 or k141_17_43 or k141_18_65

52. Maltodextrin glucosidase (maltohexaose), EC 3.2.1.20
   H2O + Maltohexaose → D-Glucose + Maltopentaose  (cytosol)
   Genes: k141_17_14 or k141_17_43 or k141_18_65

53. Amylomaltase (maltopentaose), EC 2.4.1.25
   Maltose + Maltopentaose → D-Glucose + Maltohexaose  (cytosol)
   Genes: k141_17_13 or k141_21_157

54. Maltodextrin glucosidase (maltopentaose), EC 3.2.1.20, 3.2.1.74
   H2O + Maltopentaose → D-Glucose + Maltotetraose  (cytosol)
   Genes: k141_17_14 or k141_17_43 or k141_18_65

55. Amylomaltase (maltotetraose), EC 2.4.1.25
   Maltose + Maltotetraose → D-Glucose + Maltopentaose  (cytosol)
   Genes: k141_17_13 or k141_21_157

56. Maltodextrin glucosidase (maltotetraose)
   H2O + Maltotetraose → D-Glucose + Maltotriose  (cytosol)
   Genes: k141_17_14 or k141_17_43 or k141_18_65

57. Amylomaltase (maltotriose), EC 2.4.1.25
   Maltose + Maltotriose → D-Glucose + Maltotetraose  (cytosol)
   Genes: k141_17_13 or k141_21_157

58. Maltodextrin glucosidase (maltotriose), EC 3.2.1.20
   H2O + Maltotriose → D-Glucose + Maltose  (cytosol)
   Genes: k141_17_14 or k141_17_43 or k141_18_65

59. Maltose trehalose isomerase, EC 5.4.99.16
   Trehalose ⇌ Maltose  (cytosol)
   Genes: k141_17_43 or k141_17_6

60. UDPglucose 4-epimerase, EC 5.1.3.2
   UDPglucose ⇌ UDPgalactose  (cytosol)
   Genes: k141_21_70 or k141_4_3

61. Galactitol-1-phosphate dehydrogenase, EC 1.1.1.251
   Galactitol 1-phosphate + NAD+ ⇌ H+ + NADH + D-Tagatose 6-phosphate  (cytosol)
   Genes: k141_15_153

62. Glycolate oxidase
   2-Demethylmenaquinone 8 + Glycolate → 2-Demethylmenaquinol 8 + Glyoxylate  (cytosol)

63. Hydroxypyruvate isomerase, EC 5.3.1.22
   Hydroxypyruvate ⇌ 2-Hydroxy-3-oxopropanoate  (cytosol)

64. Hydroxypyruvate reductase (NADH), EC 1.1.1.26, 1.1.1.29, 1.1.1.81
   H+ + Hydroxypyruvate + NADH → (R)-Glycerate + NAD+  (cytosol)
   Genes: k141_14_90 or k141_14_95 or k141_21_160

65. Hydroxypyruvate reductase (NADPH), EC 1.1.1.79, 1.1.1.81
   H+ + Hydroxypyruvate + NADPH → (R)-Glycerate + NADP+  (cytosol)
   Genes: k141_14_90 or k141_21_160

66. Myo-Inositol:oxygen oxidoreductase, EC 1.13.99.1
   Myo-Inositol + O2 ⇌ D-Glucuronate + H2O + H+  (cytosol)

67. B-galactosidase, EC 3.2.1.108, 3.2.1.23
   H2O + Lactose → D-Galactose + D-Glucose  (cytosol)
   Genes: k141_14_183 or k141_14_197 or k141_15_536 or k141_17_36

68. B-galactosidase, EC 3.2.1.108, 3.2.1.23
   H2O + Lactose → D-Galactose + D-Glucose  (periplasm)
   Genes: k141_14_187

69. Malate decarboxylating oxidoreductase (decarboxylating), EC 1.1.1.83
   D-Malate + NAD+ → CO2 + NADH + Pyruvate  (cytosol)
   Genes: k141_18_43

70. 2-methylcitrate dehydratase, EC 4.2.1.79
   2-Methylcitrate → Cis-2-Methylaconitate + H2O  (cytosol)

71. 2-methylisocitrate dehydratase, EC 4.2.1.99
   Cis-2-Methylaconitate + H2O ⇌ Methylisocitrate  (cytosol)
   Genes: k141_14_31

72. Methylmalonyl-CoA decarboxylase, EC 4.1.1.41, 4.1.1.9
   H+ + (S)-Methylmalonyl-CoA → CO2 + Propanoyl-CoA  (cytosol)
   Genes: k141_21_211

73. Phosphate acetyltransferase, EC 2.3.1.222, 2.3.1.8
   Phosphate + Propanoyl-CoA → CoA + Propanoyl phosphate  (cytosol)
   Genes: k141_15_282

74. Propionate kinase, EC 2.7.2.15
   ADP + Propanoyl phosphate ⇌ ATP + Propionate (n-C3:0)  (cytosol)
   Genes: k141_15_281

75. 2-Oxobutanoate formate lyase, EC 2.3.1.54
   2-Oxobutanoate + CoA → Formate + Propanoyl-CoA  (cytosol)
   Genes: k141_12_102 or (k141_12_101 and k141_12_102)

76. Formyl-CoA Transferase, EC 2.8.3.16
   Formyl-CoA(4-) + Oxalate ⇌ Formate + Oxalyl-CoA  (cytosol)
   Genes: k141_11_88

77. Oxalyl-CoA decarboxylase, EC 4.1.1.8
   H+ + Oxalyl-CoA → CO2 + Formyl-CoA(4-)  (cytosol)
   Genes: k141_11_90

78. Phosphomannomutase, EC 5.4.2.8
   D-Mannose 1-phosphate ⇌ D-Mannose 6-phosphate  (cytosol)
   Genes: k141_15_252 or k141_18_3 or k141_21_104

79. Mannose 6-phosphate phosphatase
   H2O + D-Mannose 6-phosphate → D-Mannose + Phosphate  (cytosol)
   Genes: k141_12_106

80. Hexokinase (D-mannose:ATP), EC 2.7.1.1, 2.7.1.7
   ATP + D-Mannose → ADP + H+ + D-Mannose 6-phosphate  (cytosol)
   Genes: k141_17_49

81. Propane-1,2-diol:NADP+ 1-oxidoreductase, EC 1.1.1
   H+ + D-Lactaldehyde + NADPH → (R)-Propane-1,2-diol + NADP+  (cytosol)
   Genes: k141_15_153 or k141_18_108

82. Ribose 5-phosphate phosphatase
   H2O + Alpha-D-Ribose 5-phosphate → Phosphate + D-Ribose  (periplasm)
   Genes: k141_17_21

83. Ribulose-5-Phosphate Phosphatase
   H2O + D-Ribulose 5-phosphate → Phosphate + D-Ribulose  (cytosol)
   Genes: k141_12_24

84. Sucrose hydrolyzing enzyme, EC 2.4.1.10, 2.4.1.4, 2.4.1.9, 3.2.1.10, 3.2.1.20, 3.2.1.26, 3.2.1.48
   H2O + Sucrose → D-Fructose + D-Glucose  (cytosol)
   Genes: k141_14_141 or k141_17_43 or k141_22_9

85. Trehalose-6-phosphate hydrolase, EC 3.2.1.122, 3.2.1.93
   H2O + Alpha,alpha'-Trehalose 6-phosphate → D-Glucose 6-phosphate + D-Glucose  (cytosol)
   Genes: k141_17_43

86. Uridine hydrolase, EC 3.2.2.3
   H2O + Uridine → D-Ribose + Uracil  (cytosol)
   Genes: k141_15_485 or k141_9_1

87. Acyl-CoA dehydrogenase (pentanoyl-CoA)
   FAD + Pentanoyl-CoA ⇌ FADH2 + Pent-2-enoyl-CoA  (cytosol)

88. Xylose isomerase, EC 5.3.1.5
   D-Xylose ⇌ D-Xylulose  (cytosol)
   Genes: k141_21_38

89. Xylulokinase, EC 2.7.1.17
   ATP + D-Xylulose → ADP + H+ + D-Xylulose 5-phosphate  (cytosol)
   Genes: k141_11_4 or k141_21_28

Subsystem: Alternate Carbon Metabolism